Path2Models BMID000000140847: Benzoxazinoid biosynthesis
Organism: Chlamydophila felis (strain Fe/C-56)
1 reaction and 5 genes.
The model assigns no subsystems; reactions are grouped by the KEGG pathway of their KEGG reaction, so a group may be only a fragment of its pathway. Arrows are two-way because the pipeline did not curate directions.

1. (1S,2R)-1-C-(indol-3-yl)glycerol 3-phosphate D-glyceraldehyde-3-phosphate-lyase, EC 4.1.2.8, 4.2.1.20
   indole + D-glyceraldehyde 3-phosphate ⇌ (1S,2R)-1-C-(indol-3-yl)glycerol 3-phosphate(2-)  (intracellular)
   Genes: CF0435 or MetaCyc_GJCG_466_MONOMER or MetaCyc_GJCG_467_MONOMER or MetaCyc_GJCG_455_MONOMER or MetaCyc_GJCG_456_MONOMER

Genes: CF0435, MetaCyc_GJCG_466_MONOMER, MetaCyc_GJCG_467_MONOMER, MetaCyc_GJCG_455_MONOMER, MetaCyc_GJCG_456_MONOMER